AGORA2 Escherichia coli KD2: Sulfur metabolism
Organism: Escherichia coli KD2
14 reactions and 21 genes.

1. S-Alkyl-L-cysteine S-oxide alkyl-sulfenate-lyase (ACOASL)
   S-Alkyl-L-cysteine S-oxide <=> 2-aminoacrylic acid + Alkyl sulfenate  (cytosol)
   Genes: ECKD2_RS06745 or WP_001335856.1

2. Adenosine phosphosulfate reductase (Menaquinol) (APSRmq), EC 1.8.4.8
   Menaquinol 8 + Phosphoadenosine phosphosulfate => 2 H+ + Menaquinone 8 + adenosine 3,5-bismonophosphate(4-) + Sulfite  (cytosol)
   Genes: 752784.3.3631_12.peg

3. sulfite reductase (NADPH2) (SULRi), EC 1.8.1.2
   5 H+ + 3 NADPH + Sulfite => 3 H2O + Hydrogen sulfide + 3 NADP+  (cytosol)
   Genes: 752784.3.3629_15.peg or 752784.3.3630_14.peg

4. Thiosulfate thiol sulfurtransferase (TSULST)
   2 Reduced glutathione + thiosulfate(2-) <=> Oxidized glutathione + Hydrogen sulfide + Sulfite  (cytosol)
   Genes: WP_000144598.1

5. Thiosulfate Sulfurtransferase (THSFST), EC 2.8.1.1
   hydrogen cyanide + thiosulfate(2-) <=> H+ + Sulfite + thiocyanate  (cytosol)
   Genes: ECKD2_RS12345

6. thiol-containing-reductant:hydroperoxide oxidoreductase (H2O2OR)
   2 Aryl thiol + Hydroperoxide <=> H2O + alcohol + Oxidized thiol-containing reductant (R-S-S-R)  (cytosol)
   Genes: WP_001068682.1

7. 2-mercaptoethanesulfonate,acetoacetate:NADP+ oxidoreductase (MESAAOR)
   Acetoacetate + Coenzyme M + NADP+ <=> CO2 + NADPH + 2-(2-Oxopropylthio)ethanesulfonate  (cytosol)
   Genes: WP_000537432.1

8. S-Methyl-3-phospho-1-thio-D-glycerate phosphohydrolase (MPTGPH)
   H2O + S-Methyl-3-phospho-1-thio-D-glycerate <=> H+ + S-Methyl-1-thio-D-glycerate + phosphate  (cytosol)
   Genes: ECKD2_RS12140 or WP_001031735.1

9. Sulfoacetaldehyde acetyltransferase (SACALDACT), EC 2.3.3.15
   phosphate + Sulfoacetaldehyde => Acetyl phosphate + H+ + Sulfite  (cytosol)
   Genes: ECKD2_RS20055 or WP_001285909.1

10. Sulfate adenyltransferase (SADT2), EC 2.7.7.4
   ATP + GTP + H2O + sulfate => 5-adenylyl sulfate(2-) + GDP + phosphate + Diphosphate  (cytosol)
   Genes: (ECKD2_RS05230 or WP_000372390.1) and ECKD2_RS05225

11. Taurine dioxygenase (TAUDO), EC 1.14.11.17
   2-Oxoglutarate + O2 + Taurine => Aminoacetaldehyde + CO2 + H+ + Sulfite + Succinate  (cytosol)
   Genes: ECKD2_RS20215

12. FMN-dependent monooxygenase taurine (TFMO2)
   Reduced FMN + O2 + Taurine => Aminoacetaldehyde + FMN + H2O + H+ + Sulfite  (cytosol)
   Genes: ECKD2_RS14985 or WP_000055996.1

13. AMP,sulfite:thioredoxin-disulfide oxidoreductase(adenosine-5-phosphosulfate-forming) (PAAMOR), EC 1.8.4.10
   H2O + Phosphoadenosine phosphosulfate + Reduced thioredoxin => AMP + 2 H+ + phosphate + Sulfite + Oxidized thioredoxin  (cytosol)
   Genes: unknown gene and ECKD2_RS05295

14. Thioredoxin reductase (EC 1.8.1.9) (TRDRr)
   H+ + NADPH + Oxidized thioredoxin <=> NADP+ + Reduced thioredoxin  (cytosol)
   Genes: ECKD2_RS15440

Genes: ECKD2_RS06745, WP_001335856.1, 752784.3.3631_12.peg, WP_001068682.1, WP_000537432.1, ECKD2_RS12140, WP_001031735.1, ECKD2_RS05295, ECKD2_RS20055, WP_001285909.1, ECKD2_RS05230, WP_000372390.1, ECKD2_RS05225, 752784.3.3629_15.peg, 752784.3.3630_14.peg, ECKD2_RS20215, ECKD2_RS14985, WP_000055996.1, ECKD2_RS12345, ECKD2_RS15440, WP_000144598.1